Pyruvate metabolism in an organism or community that the file does not name
Subsystem of bin10.mdl (vicru93/Community-scale-metabolic-modelling-in-AD), a genome-scale metabolic model of an organism or community that the file does not name. It holds 4 reactions and 2 genes.
The model file names no subsystems; reactions are grouped by the subsystem or pathway that their identifiers have in BiGG, VMH, KEGG or MetaCyc, so a group may be only a fragment of its pathway.

reaction | equation | compartment | EC | gene rule | PMID
rxn00147_c0: ATP:pyruvate,water phosphotransferase | H2O + ATP + Pyruvate -> Phosphate + AMP + Phosphoenolpyruvate + 3 H+ | cytosol | 2.7.9.2 | bin10_SPAdes_re-assembly_contigs.fa_assembly.RAST.CDS.213 and bin10_SPAdes_re-assembly_contigs.fa_assembly.RAST.CDS.213_mRNA | -
rxn00500_c0: (R)-Lactate:NAD+ oxidoreductase | NADH + Pyruvate + H+ -> NAD + D-Lactate | cytosol | 1.1.1.28 | - | -
rxn00935_c0: (S)-Malate:(acceptor) oxidoreductase | L-Malate + FAD + H+ -> Oxaloacetate + FADH2 | cytosol | 1.1.5.4 | - | -
rxn00252_c0: diphosphate:oxaloacetate carboxy-lyase (transphosphorylating;phosphoenolpyruvate-forming) | PPi + Oxaloacetate -> Phosphate + CO2 + Phosphoenolpyruvate | cytosol | 4.1.1.38 | - | -

Genes: bin10_SPAdes_re-assembly_contigs.fa_assembly.RAST.CDS.213, bin10_SPAdes_re-assembly_contigs.fa_assembly.RAST.CDS.213_mRNA